Nucleotide Metabolism in Dorea longicatena DSM 13814
Subsystem of Dorea longicatena DSM 13814 (cgj-tang/MAMBO_MCMC_run), a genome-scale metabolic model of Dorea longicatena DSM 13814. It holds 3 reactions and 3 genes.
The model file names no subsystems; reactions are grouped by the subsystem or pathway that their identifiers have in BiGG, VMH, KEGG or MetaCyc, so a group may be only a fragment of its pathway.

1. adenylate kinase (Inorganic triphosphate) (ADK2), EC 2.7.4.3
   AMP + triphosphate(5-) <=> ADP + Diphosphate  (cytosol)
   Genes: 0000000.0.peg.1257 [g49]

2. Phosphoribosylaminoimidazole carboxylase (AIRC4), EC 4.1.1.21
   5-amino-1-(5-phospho-D-ribosyl)imidazole + ATP + Bicarbonate => 5-amino-1-(5-phospho-D-ribosyl)imidazole-4-carboxylate + ADP + H+ + phosphate  (cytosol)
   Genes: 411462.6.peg.1809 [g70]

3. CTP synthase (NH3) (CTPS1), EC 6.3.4.2
   ATP + Ammonium + UTP => ADP + CTP + 2 H+ + phosphate  (cytosol)
   Genes: 0000000.0.peg.203 [g171]